AGORA2 Bacillus cereus 172560W: Thiamine metabolism
Organism: Bacillus cereus 172560W
17 reactions and 25 genes.

1. 4-amino-5-hydroxymethyl-2-methylpyrimidine synthetase (AHMMPS)
   5-amino-1-(5-phospho-D-ribosyl)imidazole + Water → 4-Amino-5-hydroxymethyl-2-methylpyrimidine + glycolaldehyde + 0.5 O2 + hydrogenphosphate  (cytosol)
   Genes: BCERE0005_RS24635

2. hydroxymethylpyrimidine kinase (ATP) (HMPK1), EC 2.7.1.49
   4-Amino-5-hydroxymethyl-2-methylpyrimidine + ATP → 4-Amino-2-methyl-5-phosphomethylpyrimidine + ADP + proton  (cytosol)
   Genes: BCERE0005_RS03510

3. phosphomethylpyrimidine kinase (PMPK), EC 2.7.4.7
   4-Amino-2-methyl-5-phosphomethylpyrimidine + ATP → 2-Methyl-4-amino-5-hydroxymethylpyrimidine diphosphate + ADP  (cytosol)
   Genes: BCERE0005_RS03510

4. thiamine-phosphate diphosphorylase (TMPPP), EC 2.5.1.3
   2-Methyl-4-amino-5-hydroxymethylpyrimidine diphosphate + 4-Methyl-5-(2-phosphoethyl)-thiazole + proton → Diphosphate + Thiamin monophosphate  (cytosol)
   Genes: BCERE0005_RS01915

5. thiamine-phosphate kinase (TMPK), EC 2.7.4.16
   ATP + Thiamin monophosphate → ADP + Thiamine diphosphate  (cytosol)

6. Thiamin Pyrophosphatase (TDP), EC 3.6.1.-, 3.6.1.15
   Water + Thiamine diphosphate → proton + hydrogenphosphate + Thiamin monophosphate  (cytosol)
   Genes: WP_000815939.1

7. Thiamine-phosphate diphosphorylase (TMPPP_1)
   2-Methyl-4-amino-5-hydroxymethylpyrimidine diphosphate + 4-Methyl-5-[2-(phosphonooxy)ethyl]-1,3-thiazole-2-carboxylate + 2 proton ⇌ Carbon dioxide + Diphosphate + Thiamin monophosphate  (cytosol)
   Genes: 526967.3.576_5.peg

8. 4-amino-2-methyl-5-phosphomethylpyrimidine synthetase (AMPMS2)
   5-amino-1-(5-phospho-D-ribosyl)imidazole + Water + Nicotinamide adenine dinucleotide → 4-Amino-2-methyl-5-phosphomethylpyrimidine + 2 Formate + 3 proton + Nicotinamide adenine dinucleotide - reduced  (cytosol)

9. 4-amino-2-methyl-5-phosphomethylpyrimidine synthetase (AMPMS3)
   5-amino-1-(5-phospho-D-ribosyl)imidazole + S-Adenosyl-L-methionine → 4-Amino-2-methyl-5-phosphomethylpyrimidine + carbon monoxide + 5-Deoxyadenosine + Formate + 2 proton + L-methionine  (cytosol)
   Genes: 526967.3.5503_16.peg

10. Glycine oxidase (GLYO), EC 1.4.3.19
   Glycine + O2 → Hydrogen peroxide + Iminoglycine  (cytosol)
   Genes: 526967.3.996.peg

11. Thiazole synthase (DXYTST)
   1-deoxy-D-xylulose 5-phosphate + Iminoglycine + Thiocarboxy-[ThiS protein] ⇌ 2-[(2R,5Z)-2-Carboxy-4-methylthiazol-5(2H)-ylidene]ethyl phosphate + 2 Water + proton + [ThiS protein]  (cytosol)
   Genes: 526967.3.998.peg

12. Glycine oxidase (GLYO1), EC 1.4.3.19, 1.4.3.3
   Glycine + Water + O2 → glyoxylate + Hydrogen peroxide + Ammonium  (cytosol)
   Genes: WP_000335187.1 or BCERE0005_RS03490

13. tRNA uracil 4-sulfurtransferase (THII)
   Adenylyl-[ThiS protein] + S-sulfanylcysteine-[IscS protein] + Nicotinamide adenine dinucleotide phosphate - reduced ⇌ AMP + HS-[IscS protein] + Nicotinamide adenine dinucleotide phosphate + Thiocarboxy-[ThiS protein]  (cytosol)
   Genes: 526967.3.4953_21.peg

14. thiazole phosphate synthesis (THZPSN)
   ATP + L-cysteine + 1-deoxy-D-xylulose 5-phosphate + L-tyrosine → 4-Hydroxy-benzyl alcohol + 4-Methyl-5-(2-phosphoethyl)-thiazole + L-alanine + AMP + Carbon dioxide + Water + proton + Diphosphate  (cytosol)
   Genes: BCERE0005_RS03505 and unknown gene and BCERE0005_RS03500 and unknown gene and (WP_000973757.1 or BCERE0005_RS20390 or WP_001020768.1 or WP_000439893.1 or BCERE0005_RS20645) and BCERE0005_RS03495

15. Thiamin Pyrophosphokinase (Ec 2.7.6.2) (TMDPK)
   ATP + Thiamin → AMP + proton + Thiamine diphosphate  (cytosol)
   Genes: BCERE0005_RS17710

16. thiaminase (TMN), EC 3.5.99.2
   Water + Thiamin → 4-Amino-5-hydroxymethyl-2-methylpyrimidine + 4-Methyl-5-(2-hydroxyethyl)-thiazole + proton  (cytosol)
   Genes: BCERE0005_RS26280 or (WP_001024210.1 or BCERE0005_RS18715)

17. hydroxyethylthiazole kinase (HETZK), EC 2.7.1.50
   4-Methyl-5-(2-hydroxyethyl)-thiazole + ATP → 4-Methyl-5-(2-phosphoethyl)-thiazole + ADP + proton  (cytosol)
   Genes: BCERE0005_RS01910 or WP_001056095.1

Genes: BCERE0005_RS24635, 526967.3.5503_16.peg, 526967.3.998.peg, 526967.3.996.peg, WP_000335187.1, BCERE0005_RS03490, BCERE0005_RS01910, WP_001056095.1, BCERE0005_RS03510, WP_000815939.1, 526967.3.4953_21.peg, BCERE0005_RS03505, BCERE0005_RS03500, WP_000973757.1, BCERE0005_RS20390, WP_001020768.1, WP_000439893.1, BCERE0005_RS20645, BCERE0005_RS03495, BCERE0005_RS17710, BCERE0005_RS26280, WP_001024210.1, BCERE0005_RS18715, BCERE0005_RS01915, 526967.3.576_5.peg